821.4637 (emmamglass/ProbioticsAndWomensHealth): Terpenoid backbone biosynthesis
Organism: Phocaeicola vulgatus
12 reactions and 11 genes.
The model file names no subsystems; reactions are grouped by the subsystem or pathway that their identifiers have in BiGG, VMH, KEGG or MetaCyc, so a group may be only a fragment of its pathway.
Gene identifiers with a prefix, such as bvu:BVU_1651, appear to be sequence matches in KEGG and can belong to other species.

1. 1-Deoxy-D-xylulose-5-phosphate isomeroreductase (rxn19646_c), EC 1.1.1.267
   2-C-methyl-D-erythritol4-phosphate + NADP <=> 1-deoxy-D-xylulose5-phosphate + NADPH + H+  (cytosol)
   Genes: bvu:BVU_1651 or psim:KR76_10670

2. (E)-4-hydroxy-3-methylbut-2-en-1-yl-diphosphate:oxidized ferredoxin (rxn32619_c), EC 1.17.7.1
   2-C-methyl-D-erythritol2-4-cyclodiphosphate + 2 H+ + 2 Reducedferredoxin <=> H2O + 1-Hydroxy-2-methyl-2-butenyl 4-diphosphate + 2 Oxidizedferredoxin  (cytosol)
   Genes: bvu:BVU_1415

3. (E)-4-hydroxy-3-methylbut-2-en-1-yl diphosphate reductase (rxn26481_c), EC 1.17.1.2
   NADH + 1-Hydroxy-2-methyl-2-butenyl 4-diphosphate + H+ => NAD + DMAPP + H2O  (cytosol)
   Genes: bvu:BVU_1936 or piv:NCTC13079_00754

4. (2E,6E)-farnesyl diphosphate synthetase (rxn38135_c), EC 2.5.1.1
   Isopentenyldiphosphate + DMAPP => PPi + H+ + Geranyldiphosphate  (cytosol)
   Genes: bvu:BVU_1939

5. (2E,6E)-farnesyl diphosphate synthase (rxn38104_c), EC 2.5.1.10
   Geranyldiphosphate + Isopentenyldiphosphate => PPi + H+ + Farnesyldiphosphate  (cytosol)
   Genes: bvu:BVU_1939

6. (2E,6E)-Farnesyl-Diphosphate:Isopentenyl-Diphosphate Farnesyltranstransferase (Adding 5 Isopentenyl Units) (rxn09037_c), EC 2.5.1.90
   Farnesyldiphosphate + 5 Isopentenyldiphosphate => 5 PPi + 5 H+ + Farnesylfarnesylgeraniol  (cytosol)
   Genes: bvu:BVU_1208

7. Trans,Trans-Farnesyl-Diphosphate:Isopentenyl-Diphosphate Farnesyltranstransferase (rxn38099_c), EC 2.5.1.29
   Isopentenyldiphosphate + Farnesyldiphosphate => Geranylgeranyl diphosphate + PPi + H+  (cytosol)
   Genes: bvu:BVU_1939

8. Isopentenylpyrophosphate Isomerase (rxn19936_c), EC 5.3.3.2
   Isopentenyldiphosphate <=> DMAPP  (cytosol)
   Genes: tav:G4V39_02645

9. (E)-4-hydroxy-3-methylbut-2-en-1-yl diphosphate reductase (rxn19956_c), EC 1.17.1.2
   NADPH + H+ + 1-Hydroxy-2-methyl-2-butenyl 4-diphosphate => Isopentenyldiphosphate + H2O + NADP  (cytosol)
   Genes: bvu:BVU_1936 or piv:NCTC13079_00754

10. Di-Trans,Poly-Cis-Decaprenyl-Diphosphate:Isopentenyl-Diphosphate (rxn32376_c), EC 2.5.1.31
   trans,trans,cis-Geranylgeranyl diphosphate + 7 Isopentenyldiphosphate => 7 PPi + 7 H+ + Bactoprenyl diphosphate  (cytosol)
   Genes: bvu:BVU_0866

11. 2-C-methyl-D-erythritol 2,4-cyclodiphosphate synthase (rxn28646_c), EC 4.6.1.12
   CMP + 2-C-methyl-D-erythritol2-4-cyclodiphosphate => 2-phospho-4--cytidine5-diphospho-2-C-methyl-D-erythritol  (cytosol)
   Genes: bvu:BVU_1639

12. Cdp-Me Kinase (rxn27525_c), EC 2.7.1.148
   4--cytidine5-diphospho-2-C-methyl-D-erythritol + ATP <=> ADP + H+ + 2-phospho-4--cytidine5-diphospho-2-C-methyl-D-erythritol  (cytosol)
   Genes: bvu:BVU_3466